One subsystem of KBase model GCF_000015125.1, a genome-scale metabolic model of Chlorobium phaeobacteroides DSM 266: 5 reactions and 4 genes.
The model file names no subsystems; reactions are grouped by the subsystem or pathway that their identifiers have in BiGG, VMH, KEGG or MetaCyc, so a group may be only a fragment of its pathway.

1. L-Isoleucine:2-oxoglutarate aminotransferase, EC 2.6.1.42
   2-Oxoglutarate + L-Isoleucine <=> L-Glutamate + 3MOP  (cytosol)
   Genes: CPHA266_RS03055

2. L-Valine:2-oxoglutarate aminotransferase, EC 2.6.1.42, 2.6.1.6
   2-Oxoglutarate + L-Valine <=> L-Glutamate + 3-Methyl-2-oxobutanoate  (cytosol)
   Genes: CPHA266_RS03055

3. L-Leucine:2-oxoglutarate aminotransferase, EC 2.6.1.42, 2.6.1.6, 2.6.1.67
   2-Oxoglutarate + L-Leucine <=> L-Glutamate + 4MOP  (cytosol)
   Genes: CPHA266_RS03055

4. Methylmalonyl-CoA epimerase, EC 5.1.99.1
   L-methylmalonyl-CoA <=> D-methylmalonyl-CoA  (cytosol)
   Genes: CPHA266_RS06015

5. (R)-Methylmalonyl-CoA CoA-carbonylmutase, EC 5.4.99.2
   L-methylmalonyl-CoA <=> Succinyl-CoA  (cytosol)
   Genes: CPHA266_RS06005 and CPHA266_RS06000

Genes: CPHA266_RS03055, CPHA266_RS06015, CPHA266_RS06005, CPHA266_RS06000

Subsystem: Valine, leucine and isoleucine degradation